blankName (saracardoso/Metabolic_Models): Metabolism of other amino acids
Organism: Homo sapiens
12 reactions and 9 genes.

1. MAR07128, EC 2.7.7.4
   ATP + H+ + selenate => adenylylselenate + PPi  (cytosol)
   Genes: PAPSS1 or PAPSS2
   KEGG R04929; MetaNetX MNXR104310, MNXR109227 Closed in the default model.

2. MAR07129, EC 2.7.1.25
   adenylylselenate + ATP => 3-phosphoadenylylselenate + ADP + H+  (cytosol)
   Genes: PAPSS1 or PAPSS2
   KEGG R04928; MetaNetX MNXR109226, MNXR95491 Closed in the default model.

3. MAR07130
   3-phosphoadenylylselenate + NADPH => H+ + NADP+ + PAP + selenite  (cytosol)
   KEGG R04940; MetaNetX MNXR109237 Closed in the default model.

4. MAR07131, EC 1.8.1.9
   4 H+ + 3 NADPH + selenite => 3 H2O + 3 NADP+ + selenide  (cytosol)
   Genes: TXNRD2 or TXNRD3 or TXNRD1
   KEGG R03596; MetaNetX MNXR108282 Closed in the default model.

5. MAR07133, EC 4.4.1.16
   alanine + H+ + pyridoxal-phosphate + selenide => pyridoxine-phosphate + selenocysteine  (cytosol)
   Genes: SCLY
   KEGG R03599; MetaNetX MNXR104312, MNXR108284 Closed in the default model.

6. MAR07137, EC 4.4.1.1
   H2O + selenomethionine <=> 2-oxobutyrate + H+ + methaneselenol + NH3  (cytosol)
   Genes: CTH
   KEGG R04770; MetaNetX MNXR109104

7. MAR07140, EC 2.1.1.9
   H+ + SAH + se-methyl-L-selenocysteine => SAM + selenocysteine  (cytosol)
   KEGG R04931; MetaNetX MNXR109228 Closed in the default model.

8. MAR07141, EC 4.4.1.16
   H2O + se-methyl-L-selenocysteine => H+ + methaneselenol + NH3 + pyruvate  (cytosol)
   Genes: SCLY
   KEGG R09366; MetaNetX MNXR112795 Closed in the default model.

9. MAR07647, EC 1.4.3.3
   D-alanine + H2O + O2 => H+ + H2O2 + NH3 + pyruvate  (peroxisome)
   Genes: DAO
   KEGG R05861; MetaNetX MNXR97134 Closed in the default model.

10. MAR08689, EC 1.4.3.3
   D-arginine + H2O + O2 => 5-guanidino-2-oxopentanoate + H+ + H2O2 + NH3  (peroxisome)
   Genes: DAO
   KEGG R02923; MetaNetX MNXR97151

11. MAR08690, EC 1.4.3.3
   D-ornithine + H2O + O2 => 5-amino-2-oxopentanoic acid + H+ + H2O2 + NH3  (peroxisome)
   Genes: DAO
   KEGG R02457; MetaNetX MNXR97763

12. MAR13083
   H+ + hypotaurine + NADH + O2 => H2O + NAD+ + taurine  (cytosol)
   Genes: FMO1
   Evidence: PMID 32156684 Closed in the default model.